nitrate reduction IX (dissimilatory) in an organism or community that the file does not name
Subsystem of PJ (cumbof/muODE), a genome-scale metabolic model of an organism or community that the file does not name. It holds 7 reactions.

reaction | equation | compartment | EC | gene rule | PMID
glycerol-3-phosphate dehydrogenase (menaquinone 7) | Glycerol-3-phosphate + Menaquinone 7 -> Glycerone-phosphate + mql7 | cytosol | 1.1.5.3 | - | -
sn-glycerol 3-phosphate:ubiquinone-8 oxidoreductase | Glycerol-3-phosphate + Ubiquinone-8 -> Glycerone-phosphate + Ubiquinol-8 | cytosol | 1.1.5.3 | - | -
glycerol-3-phosphate dehydrogenase (menaquinone-8) | Glycerol-3-phosphate + Menaquinone 8 -> Glycerone-phosphate + Menaquinol 8 | cytosol | 1.1.5.3 | - | -
anaerobic glycerol-3-phosphate dehydrogenase | Glycerol-3-phosphate + 2-Demethylmenaquinone 8 -> Glycerone-phosphate + 2-Demethylmenaquinol 8 | cytosol | 1.1.5.3 | - | -
glycerol-3-phosphate dehydrogenase (methylmenaquinone 7) | Glycerol-3-phosphate + methylmenaquinone 7 -> Glycerone-phosphate + methymenaquinol 7 | cytosol | 1.1.5.3 | - | -
sn-glycerol 3-phosphate:ubiquinone oxidoreductase | Glycerol-3-phosphate + Q -> Glycerone-phosphate + QH2 | cytosol | 1.1.5.3 | - | -
sn-glycerol 3-phosphate:quinone oxidoreductase | Glycerol-3-phosphate + Chinone -> Glycerone-phosphate + Quinol | cytosol | 1.1.5.3 | - | -